One subsystem of Listeria_monocytogenes_SLCC_2540 (opencobra/cobratoolbox), a genome-scale metabolic model of Listeria monocytogenes: 155 reactions and 111 genes.

- ATP + H2O → ADP + H+ + phosphate in the cytosol. Demand for ATP, Cytosolic, no gene assigned.
- → DNA replication in the cytosol. DNA replication, encoded by 879089.6.peg.7 and 879089.6.peg.6 and 879089.6.peg.1535 and 879089.6.peg.1641 and 879089.6.peg.1562 and 879089.6.peg.1655 and 879089.6.peg.1886 and (879089.6.peg.2560 or 879089.6.peg.52) and 879089.6.peg.2032 and 879089.6.peg.170 and 879089.6.peg.2033 and 879089.6.peg.1337 and 879089.6.peg.1326 and 879089.6.peg.1 and 879089.6.peg.2758 and 879089.6.peg.1840 and 879089.6.peg.2 and 879089.6.peg.1906 and 879089.6.peg.2015 and 879089.6.peg.1839 and 879089.6.peg.1338.
- → Protein biosynthesis in the cytosol. Protein biosynthesis, encoded by 879089.6.peg.236 and 879089.6.peg.2659 and 879089.6.peg.2658 and 879089.6.peg.2663 and 879089.6.peg.2673 and 879089.6.peg.53 and 879089.6.peg.247 and 879089.6.peg.2661 and 879089.6.peg.2671 and 879089.6.peg.2672 and 879089.6.peg.2586 and 879089.6.peg.1977 and 879089.6.peg.1640 and 879089.6.peg.2295 and 879089.6.peg.1206 and 879089.6.peg.1623 and 879089.6.peg.2697 and 879089.6.peg.2667 and 879089.6.peg.1743 and 879089.6.peg.1738 and 879089.6.peg.1550 and 879089.6.peg.2650 and 879089.6.peg.1205 and 879089.6.peg.1836 and 879089.6.peg.1678 and 879089.6.peg.224 and 879089.6.peg.2656 and 879089.6.peg.1905 and 879089.6.peg.1600 and 879089.6.peg.2640 and 879089.6.peg.2670 and 879089.6.peg.2908 and 879089.6.peg.2639 and 879089.6.peg.257 and 879089.6.peg.1898 and 879089.6.peg.1865 and 879089.6.peg.1864 and (879089.6.peg.491 or 879089.6.peg.2140) and 879089.6.peg.2800 and 879089.6.peg.2651 and 879089.6.peg.2674 and 879089.6.peg.1539 and 879089.6.peg.51 and 879089.6.peg.2666 and 879089.6.peg.2665 and 879089.6.peg.2094 and 879089.6.peg.2698 and 879089.6.peg.181 and 879089.6.peg.2669 and 879089.6.peg.2664 and 879089.6.peg.2660 and 879089.6.peg.1835 and 879089.6.peg.2657 and 879089.6.peg.1601 and 879089.6.peg.1585 and 879089.6.peg.245 and 879089.6.peg.1633 and 879089.6.peg.1837 and 879089.6.peg.256 and (879089.6.peg.2662 or 879089.6.peg.1963) and 879089.6.peg.1380 and 879089.6.peg.2675 and 879089.6.peg.2668 and 879089.6.peg.1561 and 879089.6.peg.1538 and 879089.6.peg.1677 and 879089.6.peg.60 and 879089.6.peg.258 and 879089.6.peg.2599 and 879089.6.peg.2676 and 879089.6.peg.1869 and 879089.6.peg.2652 and 879089.6.peg.1385 and 879089.6.peg.1879 and 879089.6.peg.2648 and 879089.6.peg.1621.
- → RNA transcription in the cytosol. RNA transcription, encoded by 879089.6.peg.1986 and 879089.6.peg.1534 and 879089.6.peg.2907 and 879089.6.peg.301 and 879089.6.peg.2649 and 879089.6.peg.1874 and 879089.6.peg.300 and 879089.6.peg.268 and 879089.6.peg.1887 and 879089.6.peg.267 and 879089.6.peg.1372.
Boundary reactions, cytosol, leaves the system: 5-Methylthio-D-ribose; Hydroquinone; Biotin; cardiolipin (tetraoctadecanoyl, n-C18:0); cardiolipin (14-methyl-hexadecanoyl, anteiso-C17); cardiolipin (15-methyl-hexadecanoyl, iso-C17); 5-Deoxyadenosine.
Boundary reactions, cytosol, both ways: 4,5-dihydroxy-2,3-pentanedione; Produced biomass; Peptidoglycan polymer (n-1 subunits).
Boundary reactions, extracellular space, both ways: 1,2-Diacyl-sn-glycerol (dioctadecanoyl, n-C18:0); (S)-propane-1,2-diol; 4-Aminobutanoate; chenodeoxycholate; acetate; acetaldehyde; N-acetyl-D-glucosamine; (R)-Acetoin; Adenosylcobalamin; D-alanine; L-alanine; L-alanyl-L-aspartate; L-alanyl-L-glutamine; L-alanyl-L-glutamate; L-alanylglycine; L-alanyl-L-histidine; L-alanyl-L-leucine; L-alanyl-L-threonine; Allantoin; L-arabinose; Arbutin; L-argininium(1+); Arsenobetaine; L-asparagine; arsenite; arsenate; L-aspartate(1-); Biotin; butyrate; calcium(2+); Cob(I)alamin; Cob(II)alamin; Cadmium; cellobiose; L-cysteinylglycine; Choline; Cholate; Choline sulfate; Chloride; carbon dioxide; Co2+; L-Carnitine; cytosine; crotonobetaine; Cu2+; L-cysteine; laurate; Dextrin; glycochenodeoxycholate; etha; ethanol; Fe2+; Fe3+; Formate; D-Fructose; galactitol; D-Glucosamine; gamma-butyrobetaine; glycolaldehyde; glycocholate; D-glucose; L-glutamine; L-glutamate(1-); Glycine; Glycyl-L-asparagine; Glycyl-L-aspartate; glycine betaine; Glycerol; Gly-Cys; Glycyl-L-glutamine; Glycyl-L-glutamate; Glycylleucine; Glycyl-L-methionine; Glycylphenylalanine; Glycylproline; Glycyl-L-tyrosine; proton; Water; Hexadecanoate (n-C16:0); Hg2+; L-histidine; Hypoxanthine; L-isoleucine; indole-3-acetate; Isobutyrate, 2-Methylpropanoate; Isocaproate; Isovalerate, 3-Methylbutanoate; potassium; (S)-lactate; Lactose; L-leucine; L-lysinium(1+); Maltose; Maltohexaose; maltotriose; D-Mannose; D-Methionine; L-methionine; L-methionyl-L-alanine; L-methionine-R-sulfoxide; L-Methionine Sulfoxide; magnesium; Mn2+; D-Mannitol; Sodium; Nicotinate; Ammonium; Nitrite; O2; octadecanoate (n-C18:0); Lead; L-phenylalanine; Protoheme; hydrogenphosphate; Diphosphate; L-proline; Putrescine; Ubiquinone-8; Riboflavin; L-Rhamnose; Salicin; D-glucitol; D-serine; L-serine; sulfate; Spermidine; Succinate; Sucrose; Taurine; taurocholate; taurochenodeoxycholate; Thiamin; L-threonine; Trehalose; tetradecanoate (n-C14:0); L-tyrosine; uracil; Urea; L-valine; Xanthine; Zinc.

Subsystem: Exchange/demand reaction